# 1-Acyl-sn-glycero-3-phosphoethanolamine (N-C16:0) metabolism (SMP0695645)

Organism: Neisseria elongata subsp. glycolytica ATCC 29315
Category: Metabolite Pathway / Metabolic
Propagated by homology from SMP0653487

## Summary
The metabolism of 1-Acyl-sn-glycero-3-phosphoethanolamine compounds represents a tightly coordinated sequence of biosynthetic and degradative processes that connect lipid metabolism with central carbon pathways such as glycolysis. The pathway typically begins with the formation of glycerol 3-phosphate, generated through the NADPH-dependent reduction of dihydroxyacetone phosphate (DHAP) by glycerol-3-phosphate dehydrogenase, linking the lipid pathway to glycolytic intermediates. This glycerol 3-phosphate then serves as a foundational scaffold for phospholipid biosynthesis. In the first acylation step, glycerol-3-phosphate acyltransferase transfers an acyl group from a corresponding acyl-CoA (such as lauroyl-, myristoyl-, or palmitoyl-CoA) to the sn-1 position, producing a lysophosphatidic acid (LysoPA) species. A second acyl chain, typically unsaturated, is added at the sn-2 position by 1-acylglycerol-3-phosphate O-acyltransferase, forming a fully acylated phosphatidic acid (PA). This PA is then activated by CDP-diglyceride synthetase using cytidine triphosphate (CTP) to yield CDP-diacylglycerol (CDP-DG), a key intermediate in the biosynthesis of phospholipids. Through the action of phosphatidylserine synthase, L-serine is incorporated to form phosphatidylserine (PS), which is subsequently decarboxylated by phosphatidylserine decarboxylase to produce phosphatidylethanolamine (PE). This PE can then undergo N-acylation of its ethanolamine headgroup, catalyzed by phospholipase A1, which transfers an additional acyl group (often saturated) from an acyl-CoA to form 1-Acyl-sn-glycero-3-phosphoethanolamine (N-acyl-PE). At this point, the N-acyl-PE molecule may function as a membrane-associated signaling or structural lipid. However, it can also be routed back into central metabolism. Glycerophosphoryl diester phosphodiesterase hydrolyzes the compound to yield 1-acyl-sn-glycerol 3-phosphate, ethanolamine, and a proton. The liberated ethanolamine is further catabolized by ethanolamine ammonia-lyase, which converts it into acetaldehyde and ammonia. Acetaldehyde is then oxidized by acetaldehyde dehydrogenase in the presence of NAD⁺ and Coenzyme A to form acetyl-CoA, a core metabolic intermediate that feeds directly into the TCA cycle or glycolysis via the acetyl-CoA.